Glyoxylate and dicarboxylate metabolism in Staphylococcus aureus (strain MW2)
Subsystem of Path2Models BMID000000140984, a genome-scale metabolic model of Staphylococcus aureus (strain MW2). It holds 12 reactions and 14 genes.
The model assigns no subsystems; reactions are grouped by the KEGG pathway of their KEGG reaction, so a group may be only a fragment of its pathway. Arrows are two-way because the pipeline did not curate directions.

1. isocitrate hydro-lyase (cis-aconitate-forming), EC 4.2.1.3
   H2O + cis-aconitate(3-) <-> isocitrate(3-)  (intracellular)
   Genes: MW1237
   KEGG R01900

2. citrate hydro-lyase (cis-aconitate-forming), EC 4.2.1.3, 4.2.1.4
   H2O + cis-aconitate(3-) <-> citrate  (intracellular)
   Genes: MW1237
   KEGG R01325

3. acetyl-CoA:oxaloacetate C-acetyltransferase (thioester-hydrolysing), EC 2.3.3.1, 2.3.3.3, 4.1.3.7
   H2O + acetyl-CoA(4-) + oxaloacetate <-> H(+) + CoA + citrate  (intracellular)
   Genes: MW1639
   KEGG R00351

4. Acetyl-CoA:acetyl-CoA C-acetyltransferase, EC 2.3.1.16, 2.3.1.9
   CoA + acetoacetyl-CoA(4-) <-> 2 acetyl-CoA(4-)  (intracellular)
   Genes: MW0330 or MW0531
   KEGG R00238

5. L-Glutamate:ammonia ligase (ADP-forming), EC 6.3.1.2
   H(+) + L-glutamine zwitterion + ADP + phosphate <-> NH4(+) + ATP + L-glutamate  (intracellular)
   Genes: MW1192
   KEGG R00253

6. glycine synthase, EC 1.4.4.2, 1.8.1.4, 2.1.2.10
   glycine + (6S)-5,6,7,8-tetrahydrofolate + NAD(+) <-> NADH(2-) + CO(2) + NH4(+) + (6R)-5,10-methylenetetrahydrofolate  (intracellular)
   Genes: MW0786 or MW1489
   KEGG R01221

7. Formate:NAD+ oxidoreductase, EC 1.2.1.2
   formate + NAD(+) <-> NADH(2-) + CO(2)  (intracellular)
   Genes: MW0151 or MW2229
   KEGG R00519

8. 5,10-Methylenetetrahydrofolate:glycine hydroxymethyltransferase, EC 2.1.2.1
   (6R)-5,10-methylenetetrahydrofolate + H2O + glycine <-> L-serine + (6S)-5,6,7,8-tetrahydrofolate  (intracellular)
   Genes: MW2037 or MW1489
   KEGG R00945

9. L-Serine:glyoxylate aminotransferase, EC 2.6.1.45
   L-serine + glyoxylate <-> glycine + 3-hydroxypyruvate  (intracellular)
   Genes: MW2037
   KEGG R00588

10. ATP:(R)-glycerate 3-phosphotransferase, EC 2.7.1.31
   H(+) + 3-phospho-D-glycerate + ADP <-> D-glycerate + ATP  (intracellular)
   Genes: MW0704 or MW2356
   KEGG R01514

11. 2-Phosphoglycolate phosphohydrolase, EC 3.1.3.18
   H2O + 2-phosphonatoglycolate(3-) <-> glycolate + phosphate  (intracellular)
   Genes: MW0510
   KEGG R01334

12. hydrogen-peroxide:hydrogen-peroxide oxidoreductase, EC 1.11.1.21, 1.11.1.6
   2 H2O + dioxygen <-> 2 hydrogen peroxide  (intracellular)
   Genes: MW1221
   KEGG R00009

Genes: MW1237, MW1639, MW0330, MW0531, MW1192, MW0704, MW2356, MW2037, MW1489, MW0151, MW2229, MW0510, MW0786, MW1221